De Novo Triacylglycerol Biosynthesis TG(i-20:0/20:0/i-13:0) (SMP0040117, PW041021)

Organism: Homo sapiens
Category: Metabolic

Description:
A triglyceride (TG, triacylglycerol, TAG, or triacylglyceride) is an ester derived from glycerol and three fatty acids. Triglycerides are the main constituents of body fat in humans and other animals, as well as vegetable fat. They are also present in the blood to enable the bidirectional transference of adipose fat and blood glucose from the liver, and are a major component of human skin oils. (Wikipedia) De novo biosynthesis of triglycerides is also known as the phosphatidic acid pathway, and it is mainly associated with the liver and adipose tissue. All membrane-localized enzymes are coloured dark green in the image. First, dihydroxyacetone phosphate (or glycerone phosphate) from glycolysis is used by the cytosolic enzyme glycerol-3-phosphate dehydrogenase [NAD(+)] to synthesize sn-glycerol 3-phosphate. Second, the mitochondrial outer membrane enzyme glycerol-3-phosphate acyltransferase esterifies an acyl-group to the sn-1 position of sn-glycerol 3-phosphate to form 1-acyl-sn-glycerol 3-phosphate (lysophosphatidic acid or LPA). The next three steps are localized to the endoplasmic reticulum membrane. The enzyme 1-acyl-sn-glycerol-3-phosphate acyltransferase converts LPA into phosphatidic acid (1,2-diacyl-sn-glycerol 3-phosphate) by esterifying an acyl-group to the sn-2 position of the glycerol backbone. Next, magnesium-dependent phosphatidate phosphatase catalyzes the conversion of phosphatidic acid into diacylglycerol. Last, the enzyme diacylglycerol O-acyltransferase synthesizes triacylglycerol from diacylglycerol and a fatty acyl-CoA.

Proteins:
Glycerol-3-phosphate acyltransferase 1, mitochondrial (GPAM, Q9HCL2); Glycerol-3-phosphate dehydrogenase [NAD(+)], cytoplasmic (GPD1, P21695); 1-acyl-sn-glycerol-3-phosphate acyltransferase alpha (AGPAT1, Q99943); Diacylglycerol O-acyltransferase 1 (DGAT1, O75907); Phosphatidate phosphatase LPIN1 (LPIN1, Q14693)

Metabolites:
Coenzyme A; DG(i-20:0/20:0/0:0); Dihydroxyacetone phosphate; Eicosanoyl-CoA; Glycerol 3-phosphate; Hydrogen Ion; Isoeicosanoyl-CoA; Isotridecanoyl-CoA; LPA(i-20:0/0:0); NAD; NADH; PA(i-20:0/20:0); Phosphate; TG(i-20:0/20:0/i-13:0); Water

Reactions:
1. NADH + Dihydroxyacetone phosphate + Hydrogen Ion => NAD + Glycerol 3-phosphate; enzyme: Glycerol-3-phosphate dehydrogenase [NAD(+)], cytoplasmic (GPD1)
2. Isoeicosanoyl-CoA + Glycerol 3-phosphate => Coenzyme A + LPA(i-20:0/0:0); enzyme: Glycerol-3-phosphate acyltransferase 1, mitochondrial (GPAM)
3. Eicosanoyl-CoA + LPA(i-20:0/0:0) => Coenzyme A + PA(i-20:0/20:0); enzyme: 1-acyl-sn-glycerol-3-phosphate acyltransferase alpha (AGPAT1)
4. Water + PA(i-20:0/20:0) => Phosphate + DG(i-20:0/20:0/0:0); enzyme: Phosphatidate phosphatase LPIN1 (LPIN1)
5. Isotridecanoyl-CoA + DG(i-20:0/20:0/0:0) => Coenzyme A + TG(i-20:0/20:0/i-13:0); enzyme: Diacylglycerol O-acyltransferase 1 (DGAT1)

Linked pathways:
Glycolysis via Dihydroxyacetone phosphate

References:
PMID 18238778, PMID 21873652, PMID 16214399, PMID 8944226, PMID 24549054, PMID 7772607, PMID 14702039, PMID 17974005